Lactobacillus sakei strain RI-404 (Tjmoutinho/Lactobacillus): genome-scale metabolic model of Latilactobacillus sakei
File 1599.40.xml in the GitHub repository Tjmoutinho/Lactobacillus.

The model has 947 reactions, 1004 metabolites and 460 genes. Metabolites by compartment: cytosol 913, extracellular 91.
The model file names no subsystems; reactions are grouped by the subsystem or pathway that their identifiers have in BiGG, VMH, KEGG or MetaCyc, so a group may be only a fragment of its pathway.

Subsystems (reactions, genes):
- Reactions with no subsystem: 268, 194
- Transport: 93, 67
- Exchange and demand reactions: 92, 0
- Purine metabolism: 52, 40
- Pyrimidine metabolism: 39, 38
- Glycolysis / Gluconeogenesis: 21, 30
- Fatty acid biosynthesis: 18, 5
- Porphyrin and chlorophyll metabolism: 17, 5
- Amino sugar and nucleotide sugar metabolism: 16, 17
- Pentose phosphate pathway: 13, 16
- Galactose metabolism: 12, 10
- Pentose and glucuronate interconversions: 12, 15
- Pantothenate and CoA biosynthesis: 11, 8
- Glycine, serine and threonine metabolism: 11, 13
- Pyruvate metabolism: 10, 13
- One carbon pool by folate: 10, 8
- Terpenoid backbone biosynthesis: 10, 10
- Nicotinate and nicotinamide metabolism: 10, 9
- Folate biosynthesis: 9, 8
- Propanoate metabolism: 9, 12
- Glycerophospholipid metabolism: 9, 11
- Peptidoglycan biosynthesis: 7, 6
- Streptomycin biosynthesis: 7, 9
- Thiamine metabolism: 7, 9
- Fructose and mannose metabolism: 7, 8
- Arginine and proline metabolism: 7, 5
- Ubiquinone and other terpenoid-quinone biosynthesis: 7, 2
- Primary bile acid biosynthesis: 6, 3
- Fatty acid elongation: 6, 2
- Anthocyanin biosynthesis: 6, 2
- Cysteine and methionine metabolism: 5, 6
- Alanine, aspartate and glutamate metabolism: 5, 6
- Glyoxylate and dicarboxylate metabolism: 5, 5
- Glutathione metabolism: 4, 4
- Phenylalanine, tyrosine and tryptophan biosynthesis: 4, 5
- Atrazine degradation: 4, 4
- Retinol metabolism: 4, 6
- Starch and sucrose metabolism: 4, 4
- Valine, leucine and isoleucine degradation: 4, 2
- Sphingolipid metabolism: 3, 3
- Methane metabolism: 3, 5
- Phosphonate and phosphinate metabolism: 3, 4
- Butanoate metabolism: 3, 3
- Lysine biosynthesis: 3, 0
- Drug metabolism - cytochrome P450: 3, 5
- Histidine metabolism: 3, 4
- Glycerolipid metabolism: 3, 7
- D-Glutamine and D-glutamate metabolism: 3, 3
- glycerol-3-phosphate to cytochrome bo oxidase electron transfer: 2, 2
- Vitamin B6 metabolism: 2, 2
- Ascorbate and aldarate metabolism: 2, 4
- Taurine and hypotaurine metabolism: 2, 5
- Inositol phosphate metabolism: 2, 2
- Fatty Acid Degradation: 2, 6
- Steroid biosynthesis: 2, 2
- Riboflavin metabolism: 2, 2
- Carbon fixation in photosynthetic organisms: 2, 3
- Ether lipid metabolism: 2, 2
- superpathway of chorismate metabolism: 2, 4
- Lysine degradation: 2, 2
- Chloroalkane and chloroalkene degradation: 2, 5
- Aminobenzoate degradation: 2, 2
- Naphthalene degradation: 2, 5
- D-Alanine metabolism: 2, 3
- Carotenoid biosynthesis: 2, 3
- Glycosphingolipid biosynthesis - ganglio series: 2, 3
- Benzoate degradation: 2, 2
- Zeatin biosynthesis: 2, 2
- Drug metabolism - other enzymes: 2, 3
- Tyrosine metabolism: 2, 7
- Biosynthesis of siderophore group nonribosomal peptides: 1, 2
- (aminomethyl)phosphonate degradation: 1, 2
- beta-Alanine metabolism: 1, 2
- pyruvate fermentation to opines: 1, 3
- Phenylalanine metabolism: 1, 2
- L-proline biosynthesis II (from arginine): 1, 2
- poly(ribitol phosphate) wall teichoic acid biosynthesis I (B. subtilis): 1, 2
- fructan biosynthesis: 1, 2
- glycerol degradation I: 1, 4
- citrate lyase activation: 1, 2
- Clavulanic acid biosynthesis: 1, 3
- Synthesis and degradation of ketone bodies: 1, 2
- Lipoic acid metabolism: 1, 2
- succinoglycan biosynthesis: 1, 2
- superoxide radicals degradation: 1, 2
- Flavone and flavonol biosynthesis: 1, 2
- rubber biosynthesis: 1, 2
- Nitrogen metabolism: 1, 2
- sophoraflavanone G biosynthesis: 1, 2
- heterolactic fermentation: 1, 3
- ATP biosynthesis: 1, 6
- Lipopolysaccharide biosynthesis: 1, 2
- superpathway of methylglyoxal degradation: 1, 2
- aerobic respiration I (cytochrome c): 1, 3
- lactose degradation II: 1, 2
- Cyanoamino acid metabolism: 1, 2
- Metabolism of xenobiotics by cytochrome P450: 1, 5
- C5-Branched dibasic acid metabolism: 1, 2
- sedoheptulose bisphosphate bypass: 1, 3
- pentose phosphate pathway (oxidative branch) I: 1, 2
- Monoterpenoid biosynthesis: 1, 2
- superpathway of pentose and pentitol degradation: 1, 2
- L-leucine degradation I: 1, 0
- enterobacterial common antigen biosynthesis: 1, 0
- glycine betaine biosynthesis IV (from glycine): 1, 0

Biomass reaction GramPositiveBiomass auto biomass: 41.2914 ATP + 0.00793966 NAD + 0.00793966 NADP + 0.00793966 CoA + 0.00793966 FAD + 0.00793966 Pyridoxal phosphate + 0.00793966 S-Adenosyl-L-methionine + 0.261005 L-Glutamate + 0.00793966 Heme + 0.00793966 Mn2+ + 0.409331 Glycine + 0.00793966 Zn2+ + 0.267561 L-Alanine + 0.0424026 GTP + 0.323695 L-Lysine + 0.148326 L-Aspartate + 0.00793966 GSH + 0.00793966 Sulfate + 0.193398 L-Arginine + 0.0261242 CTP + 0.261005 L-Glutamine + 0.216753 L-Serine + 0.00793966 TPP + 0.00793966 Cu2+ + 0.113498 L-Methionine + 0.0282247 UTP + 0.00793966 Ca2+ + 0.0544956 L-Tryptophan + 0.176189 L-Phenylalanine + 41.257 H+ + 0.11104 L-Tyrosine + 0.056954 L-Cysteine + 0.00793966 Tetrahydrofolate + 0.00793966 Cl- + 0.34746 L-Leucine + 0.0158729 dATP + 0.00793966 Putrescine + 0.0819482 L-Histidine + 0.161028 L-Proline + 0.148326 L-Asparagine + 0.00793966 Co2+ + 0.307716 L-Valine + 0.186842 L-Threonine + 0.00793966 Calomide + 0.00793966 10-Formyltetrahydrofolate + 0.00793966 K+ + 0.00793966 Riboflavin + 0.011003 dGTP + 0.00793966 Mg + 0.00793966 Spermidine + 0.270429 L-Isoleucine + 0.00793966 5-Methyltetrahydrofolate + 0.011003 dCTP + 0.0158729 TTP + 0.00793966 Siroheme + 0.00180606 Bactoprenyl diphosphate + 0.00793966 Fe2+ + 0.00793966 fe3 + 0.00180606 tcam + 0.00793966 ACP + 0.00793966 2-Demethylmenaquinone 8 + 0.00793966 Menaquinone 8 + 0.00858713 phosphatidylethanolamine dioctadecanoyl + 0.00858713 Phosphatidylglycerol dioctadecanoyl + 0.00793966 Ubiquinone-8 + 0.00180606 Peptidoglycan polymer (n subunits) + 0.00180606 glycerol teichoic acid (n=45), linked, unsubstituted + 0.00180606 glycerol teichoic acid (n=45), linked, D-ala substituted + 0.00180606 glycerol teichoic acid (n=45), linked, glucose substituted + 0.00858713 Diisoheptadecanoylphosphatidylethanolamine + 0.00858713 Dianteisoheptadecanoylphosphatidylethanolamine + 0.00858713 Diisoheptadecanoylphosphatidylglycerol + 0.00858713 Dianteisoheptadecanoylphosphatidylglycerol + 0.00180606 Stearoyllipoteichoic acid (n=24), linked, unsubstituted + 0.00180606 Isoheptadecanoyllipoteichoic acid (n=24), linked, unsubstituted + 0.00180606 Anteisoheptadecanoyllipoteichoic acid (n=24), linked, unsubstituted + 0.00180606 Stearoyllipoteichoic acid (n=24), linked, glucose substituted + 0.00180606 Isoheptadecanoyllipoteichoic acid (n=24), linked, glucose substituted + 0.00180606 Anteisoheptadecanoyllipoteichoic acid (n=24), linked, glucose substituted + 0.00180606 Stearoyllipoteichoic acid (n=24), linked, N-acetyl-D-glucosamine + 0.00180606 Isoheptadecanoyllipoteichoic acid (n=24), linked, N-acetyl-D-glucosamine + 0.00180606 Anteisoheptadecanoyllipoteichoic acid (n=24), linked, N-acetyl-D-glucosamine + 0.00180606 Stearoyllipoteichoic acid (n=24), linked, D-alanine substituted + 0.00180606 Isoheptadecanoyllipoteichoic acid (n=24), linked, D-alanine substituted + 0.00180606 Anteisoheptadecanoyllipoteichoic acid (n=24), linked, D-alanine substituted + 0.00858713 Stearoylcardiolipin (B. subtilis) + 0.00858713 Isoheptadecanoylcardiolipin (B. subtilis) + 0.00858713 Anteisoheptadecanoylcardiolipin (B. subtilis) + Protein biosynthesis + DNA replication + RNA transcription => 45.354 H2O + 41.257 ADP + 41.2491 Phosphate + 0.184898 PPi + 0.00793966 Dimethylbenzimidazole + 0.00793966 Cobinamide + Biomass + 0.00793966 apo-ACP + 0.00722423 Peptidoglycan polymer (n-1 subunits)